Reactions with no subsystem in Staphylococcus aureus M0562
Subsystem of AGORA2 Staphylococcus aureus M0562, a genome-scale metabolic model of Staphylococcus aureus M0562, version 2.01. It holds 13 reactions and 19 genes.

1. ATP synthase (four protons for one ATP), EC 3.6.3.14
   ADP [cytosol] + 4 H+ [extracellular space] + phosphate [cytosol] → ATP [cytosol] + H2O [cytosol] + 3 H+ [cytosol]
   Genes: UII_RS14205 and UII_RS14215 and UII_RS14210 and UII_RS14195 and unknown genes and UII_RS14200 and unknown gene

2. cytochrome oxidase bd (ubiquinol-8: 2 protons), EC 1.10.3.14
   2 H+ [cytosol] + 0.5 O2 [cytosol] + Ubiquinol-8 [cytosol] → H2O [cytosol] + 2 H+ [extracellular space] + Ubiquinone-8 [cytosol]
   Genes: 1158535.3.990.peg or 1158535.3.991.peg

3. hydrogenase (ubiquinone-8: 2 protons), EC 1.12.99.6
   Hydrogen [cytosol] + 2 H+ [cytosol] + Ubiquinone-8 [cytosol] → 2 H+ [extracellular space] + Ubiquinol-8 [cytosol]
   Genes: unknown genes and UII_RS09030 and unknown genes

4. NADH dehydrogenase (ubiquinone-8 ), EC 1.6.5.3
   H+ + NADH + Ubiquinone-8 → NAD+ + Ubiquinol-8  (cytosol)
   Genes: (UII_RS08320 or UII_RS08305) or UII_RS05870

5. Nitrate reductase (Ubiquinol-8), EC 1.7.99.4
   2 H+ [cytosol] + Nitrate [cytosol] + Ubiquinol-8 [cytosol] → H2O [cytosol] + 2 H+ [extracellular space] + Nitrite [cytosol] + Ubiquinone-8 [cytosol]
   Genes: 1158535.3.2301_3.peg or 1158535.3.2302_4.peg or 1158535.3.2303_2.peg or 1158535.3.2304_1.peg

6. Cytochrome oxidase, proton pump (Menaquinol), EC 1.10.3.12
   4 H+ [cytosol] + Menaquinol 8 [cytosol] + 0.5 O2 [cytosol] → H2O [cytosol] + 4 H+ [extracellular space] + Menaquinone 8 [cytosol]
   Genes: 1158535.3.962_10.peg or 1158535.3.963_9.peg or 1158535.3.964_11.peg or 1158535.3.965_12.peg

7. NADH dehydrogenase (menaquinone-8 & 0 protons), EC 1.6.5.3
   H+ + Menaquinone 8 + NADH → Menaquinol 8 + NAD+  (cytosol)
   Genes: (UII_RS08305 or UII_RS08320) or UII_RS05870

8. cytochrome oxidase bd (menaquinol-8: 2 protons), EC 1.10.3.12
   2 H+ [cytosol] + Menaquinol 8 [cytosol] + 0.5 O2 [cytosol] → H2O [cytosol] + 2 H+ [extracellular space] + Menaquinone 8 [cytosol]
   Genes: 1158535.3.990.peg or 1158535.3.991.peg

9. bio1
   0.0079397 10-Formyltetrahydrofolate + 0.0079397 2-Demethylmenaquinone 8 + 0.0079397 5-Methyltetrahydrofolate + 0.0079397 acyl carrier protein + 0.0018061 Peptidoglycan polymer (n subunits) + 0.0079397 Adenosylcobalamin + 0.0018061 Anteisoheptadecanoyllipoteichoic acid (n=24), linked, unsubstituted + 0.0018061 Anteisoheptadecanoyllipoteichoic acid (n=24), linked, N-acetyl-D-glucosamine + 0.0018061 Anteisoheptadecanoyllipoteichoic acid (n=24), linked, D-alanine substituted + 0.0018061 Anteisoheptadecanoyllipoteichoic acid (n=24), linked, glucose substituted + 0.26756 L-alanine + 0.0079397 S-Adenosyl-L-methionine + 0.1934 L-arginine + 0.14833 L-asparagine + 0.14833 L-aspartate + 41.2914 ATP + 0.0079397 calcium(2+) + 0.0079397 Chloride + 0.0085871 cardiolipin (tetraoctadecanoyl, n-C18:0) + 0.0085871 cardiolipin (14-methyl-hexadecanoyl, anteiso-C17) + 0.0085871 cardiolipin (15-methyl-hexadecanoyl, iso-C17) + 0.0079397 CoA + 0.0079397 Co2+ + 0.026124 CTP + 0.0079397 Cu2+ + 0.056954 L-cysteine + 0.017928 dATP + 0.0089504 dCTP + 0.0089504 dGTP + DNA replication + 0.017928 dTTP + 0.0079397 FAD + 0.0079397 Fe2+ + 0.0079397 Fe3+ + 0.261 L-glutamine + 0.261 L-glutamate + 0.40933 Glycine + 0.0018061 glycerol teichoic acid (n=45), linked, unsubstituted + 0.0018061 glycerol teichoic acid (n=45), linked, D-ala substituted + 0.0018061 glycerol teichoic acid (n=45), linked, glucose substituted + 0.0079397 Reduced glutathione + 0.042403 GTP + 41.257 H+ + 0.081948 L-histidine + 0.0018061 Isoheptadecanoyllipoteichoic acid (n=24), linked, unsubstituted + 0.0018061 Isoheptadecanoyllipoteichoic acid (n=24), linked, N-acetyl-D-glucosamine + 0.0018061 Isoheptadecanoyllipoteichoic acid (n=24), linked, D-alanine substituted + 0.0018061 Isoheptadecanoyllipoteichoic acid (n=24), linked, glucose substituted + 0.27043 L-isoleucine + 0.0079397 potassium + 0.34746 L-leucine + 0.3237 L-lysine + 0.1135 L-methionine + 0.0079397 magnesium + 0.0079397 Mn2+ + 0.0079397 Menaquinone 8 + 0.0079397 NAD+ + 0.0079397 NADP+ + 0.0085871 phosphatidylethanolamine (dioctadecanoyl, n-C18:0) + 0.0085871 Phosphatidylethanolamine (14-methyl-hexadecanoyl, anteiso-C17) + 0.0085871 Phosphatidylethanolamine (15-methyl-hexadecanoyl, iso-C17) + 0.0085871 Phosphatidylglycerol (dioctadecanoyl, n-C18:0) + 0.0085871 Phosphatidylglycerol (14-methyl-hexadecanoyl, anteiso-C17) + 0.0085871 Phosphatidylglycerol (15-methyl-hexadecanoyl, iso-C17) + 0.17619 L-phenylalanine + 0.0079397 Protoheme + 0.16103 L-proline + Protein biosynthesis + 0.0079397 Putrescine + 0.0079397 Pyridoxal 5-phosphate + 0.0079397 Ubiquinone-8 + 0.0079397 Riboflavin + RNA transcription + 0.21675 L-serine + 0.0079397 Siroheme + 0.0079397 sulfate + 0.0079397 Spermidine + 0.0018061 Stearoyllipoteichoic acid (n=24), linked, unsubstituted + 0.0018061 Stearoyllipoteichoic acid (n=24), linked, N-acetyl-D-glucosamine + 0.0018061 Stearoyllipoteichoic acid (n=24), linked, D-alanine substituted + 0.0018061 Stearoyllipoteichoic acid (n=24), linked, glucose substituted + 0.0018061 minor teichoic acid (acetylgalactosamine glucose phosphate, n=30) + 0.001806 teichuronic acid (GlcA + GalNac, 45 repeating unit) + 0.0079397 5,6,7,8-Tetrahydrofolate + 0.0079397 Thiamine diphosphate + 0.18684 L-threonine + 0.054496 L-tryptophan + 0.11104 L-tyrosine + 0.0018061 Undecaprenyl diphosphate + 0.001806 UDP-D-glucuronate + 0.028225 UTP + 0.30772 L-valine + 0.0079397 Zinc → 0.0072242 Peptidoglycan polymer (n-1 subunits) + 41.257 ADP + 0.0079397 apoprotein + Produced biomass + 0.0079397 Cobinamide + 0.0079397 5,6-Dimethylbenzimidazole + 45.354 H2O + 41.2491 phosphate + 0.1849 Diphosphate  (cytosol)

10. Nitrate reductase (Menaquinol-8), EC 1.7.99.4
   2 H+ [cytosol] + Menaquinol 8 [cytosol] + Nitrate [cytosol] → H2O [cytosol] + 2 H+ [extracellular space] + Menaquinone 8 [cytosol] + Nitrite [cytosol]
   Genes: 1158535.3.2301_3.peg or 1158535.3.2302_4.peg or 1158535.3.2303_2.peg or 1158535.3.2304_1.peg

11. Trimethylamine N-oxide reductase (menaquinol 8), EC 1.6.6.9
   H+ + Menaquinol 8 + Trimethylamine N-oxide → H2O + Menaquinone 8 + trimethylamine  (cytosol)

12. NADH dehydrogenase (demethylmenaquinone-8 & 0 protons), EC 1.6.5.3
   2-Demethylmenaquinone 8 + H+ + NADH → 2-Demethylmenaquinol 8 + NAD+  (cytosol)
   Genes: (UII_RS08320 or UII_RS08305) or UII_RS05870

13. Trimethylamine N-oxide reductase (demethylmenaquinol 8), EC 1.6.6.9
   2-Demethylmenaquinol 8 + H+ + Trimethylamine N-oxide → 2-Demethylmenaquinone 8 + H2O + trimethylamine  (cytosol)

Genes: UII_RS14205, UII_RS14215, UII_RS14210, UII_RS14195, UII_RS14200, 1158535.3.962_10.peg, 1158535.3.963_9.peg, 1158535.3.964_11.peg, 1158535.3.965_12.peg, 1158535.3.990.peg, 1158535.3.991.peg, UII_RS09030, UII_RS08305, UII_RS08320, UII_RS05870, 1158535.3.2301_3.peg, 1158535.3.2302_4.peg, 1158535.3.2303_2.peg, 1158535.3.2304_1.peg